AGORA 1.03 Bacillus amyloliquefaciens DSM7: Peptide metabolism
Organism: Bacillus amyloliquefaciens DSM7
18 reactions and 4 genes.

- L-alanyl-L-aspartate + H2O <=> L-alanine + L-aspartate(1-) in the cytosol. Hydrolysis of L-alanyl-L-aspartate, encoded by ((g.2986.peg.327 or g.2986.peg.3690)) or ((g.2986.peg.2363)) or ((g.2986.peg.1719)).
- L-alanyl-L-glutamine + H2O <=> L-alanine + L-glutamine in the cytosol. Hydrolysis of L-alanyl-L-glutamine, encoded by ((g.2986.peg.3690 or g.2986.peg.327)) or ((g.2986.peg.2363)) or ((g.2986.peg.1719)).
- L-alanyl-L-glutamate + H2O <=> L-alanine + L-glutamate(1-) in the cytosol. Hydrolysis of L-alanyl-L-glutamate, encoded by ((g.2986.peg.3690 or g.2986.peg.327)) or ((g.2986.peg.2363)) or ((g.2986.peg.1719)).
- L-alanylglycine + H2O <=> L-alanine + Glycine in the cytosol. Hydrolysis of L-alanylglycine, encoded by ((g.2986.peg.3690 or g.2986.peg.327)) or ((g.2986.peg.2363)) or ((g.2986.peg.1719)).
- L-alanyl-L-histidine + H2O <=> L-alanine + L-histidine in the cytosol. Hydrolysis of L-alanyl-L-histidine, encoded by ((g.2986.peg.327 or g.2986.peg.3690)) or ((g.2986.peg.2363)) or ((g.2986.peg.1719)).
- L-alanyl-L-leucine + H2O <=> L-alanine + L-leucine in the cytosol. Hydrolysis of L-alanyl-L-leucine, encoded by ((g.2986.peg.327 or g.2986.peg.3690)) or ((g.2986.peg.2363)) or ((g.2986.peg.1719)).
- L-alanyl-L-threonine + H2O <=> L-alanine + L-threonine in the cytosol. Hydrolysis of L-alanyl-L-threonine, encoded by ((g.2986.peg.327 or g.2986.peg.3690)) or ((g.2986.peg.2363)) or ((g.2986.peg.1719)).
- H2O + L-methionyl-L-alanine <=> L-alanine + L-methionine in the cytosol. Hydrolysis of L-methionyl-L-alanine, encoded by ((g.2986.peg.327 or g.2986.peg.3690)) or ((g.2986.peg.2363)) or ((g.2986.peg.1719)).
- Glycyl-L-methionine + H2O <=> Glycine + L-methionine in the cytosol. Hydrolysis of Glycyl-L-methionine, encoded by ((g.2986.peg.327 or g.2986.peg.3690)) or ((g.2986.peg.2363)) or ((g.2986.peg.1719)).
- Glycyl-L-asparagine + H2O <=> L-asparagine + Glycine in the cytosol. Hydrolysis of Glycyl-L-asparagine, encoded by ((g.2986.peg.3690 or g.2986.peg.327)) or ((g.2986.peg.2363)) or ((g.2986.peg.1719)).
- Glycyl-L-aspartate + H2O <=> L-aspartate(1-) + Glycine in the cytosol. Hydrolysis of Glycyl-L-aspartate, encoded by ((g.2986.peg.3690 or g.2986.peg.327)) or ((g.2986.peg.2363)) or ((g.2986.peg.1719)).
- Glycyl-L-glutamine + H2O <=> L-glutamine + Glycine in the cytosol. Hydrolysis of Glycyl-L-glutamine, encoded by ((g.2986.peg.3690 or g.2986.peg.327)) or ((g.2986.peg.2363)) or ((g.2986.peg.1719)).
- Glycyl-L-glutamate + H2O <=> L-glutamate(1-) + Glycine in the cytosol. Hydrolysis of Glycyl-L-glutamate, encoded by ((g.2986.peg.327 or g.2986.peg.3690)) or ((g.2986.peg.2363)) or ((g.2986.peg.1719)).
- Glycylleucine + H2O <=> Glycine + L-leucine in the cytosol. Hydrolysis of Glycylleucine (EC 3.4.11.2), encoded by ((g.2986.peg.3690 or g.2986.peg.327)) or ((g.2986.peg.2363)) or ((g.2986.peg.1719)).
- Glycylphenylalanine + H2O <=> Glycine + L-phenylalanine in the cytosol. Hydrolysis of Glycylphenylalanine (EC 3.4.11.2, 3.4.13), encoded by ((g.2986.peg.3690 or g.2986.peg.327)) or ((g.2986.peg.2363)) or ((g.2986.peg.1719)).
- Glycylproline + H2O <=> Glycine + L-proline in the cytosol. Hydrolysis of Prolylglycine (EC 3.4.13.18), encoded by ((g.2986.peg.3690 or g.2986.peg.327)) or ((g.2986.peg.2363)) or ((g.2986.peg.1719)).
- Glycyl-L-tyrosine + H2O <=> Glycine + L-tyrosine in the cytosol. Hydrolysis of Glycyl-L-tyrosine, encoded by ((g.2986.peg.327 or g.2986.peg.3690)) or ((g.2986.peg.2363)) or ((g.2986.peg.1719)).
- Gly-Cys + H2O => L-cysteine + Glycine in the cytosol. Gly-Cys aminopeptidase, encoded by ((g.2986.peg.3690 or g.2986.peg.327)) or ((g.2986.peg.2363)) or ((g.2986.peg.1719)).

Genes: g.2986.peg.327, g.2986.peg.3690, g.2986.peg.2363, g.2986.peg.1719